# Cardiolipin Biosynthesis CL(12:0/a-13:0/16:0/a-25:0) (PW193411)

Organism: Homo sapiens
Category: Metabolic

## Description
Cardiolipin (CL) is an important component of the inner mitochondrial membrane where it constitutes about 20% of the total lipid composition. It is essential for the optimal function of numerous enzymes that are involved in mitochondrial energy metabolism (Wikipedia). Cardiolipin biosynthesis occurs mainly in the mitochondria, but there also exists an alternative synthesis route for CDP-diacylglycerol that takes place in the endoplasmic reticulum. This second route may supplement this pathway. All membrane-localized enzymes are coloured dark green in the image. First, dihydroxyacetone phosphate (or glycerone phosphate) from glycolysis is used by the cytosolic enzyme glycerol-3-phosphate dehydrogenase [NAD(+)] to synthesize sn-glycerol 3-phosphate. Second, the mitochondrial outer membrane enzyme glycerol-3-phosphate acyltransferase esterifies an acyl-group to the sn-1 position of sn-glycerol 3-phosphate to form 1-acyl-sn-glycerol 3-phosphate (lysophosphatidic acid or LPA). Third, the enzyme 1-acyl-sn-glycerol-3-phosphate acyltransferase converts LPA into phosphatidic acid (PA or 1,2-diacyl-sn-glycerol 3-phosphate) by esterifying an acyl-group to the sn-2 position of the glycerol backbone. PA is then transferred to the inner mitochondrial membrane to continue cardiolipin synthesis. Fourth, magnesium-dependent phosphatidate cytidylyltransferase catalyzes the conversion of PA into CDP-diacylglycerol. Fifth, CDP-diacylglycerol--glycerol-3-phosphate 3-phosphatidyltransferase synthesizes phosphatidylglycerophosphate (PGP). Sixth, phosphatidylglycerophosphatase and protein-tyrosine phosphatase dephosphorylates PGP to form phosphatidylglycerol (PG). Last, cardiolipin synthase catalyzes the synthesis of cardiolipin by transferring a phosphatidyl group from a second CDP-diacylglycerol to PG. It requires a divalent metal cation cofactor.

## References
PMID 16678169, PMID 21173190, PMID 22409430, PMID 16460752